One subsystem of SRR9206184.asm1 (Gibbons-Lab/2021_microbiome_course_data), a genome-scale metabolic model of an organism or community that the file does not name: 10 reactions and 7 genes.
The model file names no subsystems; reactions are grouped by the subsystem or pathway that their identifiers have in BiGG, VMH, KEGG or MetaCyc, so a group may be only a fragment of its pathway.

reaction | equation | compartment | EC | gene rule | PMID
DGTP:pyruvate 2-O-phosphotransferase, cytosol | DGDP + H+ + Phosphoenolpyruvate => DGTP + Pyruvate | cytosol | 2.7.1.40 | k141_132_83 | -
ANTDR | ATP + Reduced FMN => DATP + FMN C17H19N4O9P + H2O | cytosol | - | k141_131_39 | -
AP3S | ADP + ATP + 4 H+ => P1,P3-Bis(5-adenosyl) triphosphate + Diphosphate | cytosol | - | k141_112_246 | -
TPHAP | H2O + P1,P3-Bis(5-adenosyl) triphosphate => ADP + AMP + 5 H+ | cytosol | - | - | -
Deoxyguanosine kinase | ATP + Deoxyguanosine => ADP + DGMP + H+ | cytosol | 2.7.1.113, 2.7.1.145, 2.7.1.74 | k141_112_85 | -
GDPDPKE | ATP + GTP + 6 H+ => AMP + PppGpp | cytosol | - | k141_86_30 | -
PPGPPDPE | H2O + PppGpp => GTP + 7 H+ + Diphosphate | cytosol | - | k141_86_30 | -
Nucleoside diphosphate kinase  ATPIDP | ATP + IDP <=> ADP + ITP | cytosol | 2.7.4.6 | k141_109_112 or k141_129_31 | -
RNTR2_2 | Reduced FMN + GTP => DGTP + FMN C17H19N4O9P + H2O | cytosol | - | k141_131_39 | -
DATP:pyruvate O2-phosphotransferase Purine metabolism EC:2.7.1.40 | DADP + H+ + Phosphoenolpyruvate => DATP + Pyruvate | cytosol | 2.7.1.40 | k141_132_83 | -

Subsystem: Purine metabolism